One subsystem of AGORA2 Escherichia coli KTE109, a genome-scale metabolic model of Escherichia coli KTE109, version 2.01: 133 reactions and 14 genes.

reaction | equation | compartment | EC | gene rule | PMID
10-methyl-trans-undec-2-enoyl-ACPNAD+ oxidoreductase (A-specific) | 10-methyl-trans-undec-2-enoyl-ACP + proton + Nicotinamide adenine dinucleotide - reduced → 10-methyl-undecanoyl-ACP + Nicotinamide adenine dinucleotide | cytosol | 1.3.1.9 | WIA_RS15260 | -
10-methyl-undecanoyl-ACPmalonyl-[acyl-carrier-protein] C-acyltransferase (decarboxylating) | 10-methyl-undecanoyl-ACP + proton + Malonyl-[acyl-carrier protein] → 12-methyl-3-oxo-tridecanoyl-ACP + acyl carrier protein + Carbon dioxide | cytosol | 2.3.1.41 | WIA_RS16095 and WIA_RS16115 | -
12-methyl-3-oxo-tridecanoyl-ACPNADP+ oxidoreductase | 12-methyl-3-oxo-tridecanoyl-ACP + proton + Nicotinamide adenine dinucleotide phosphate - reduced ⇌ 12-methyl-3-hydroxy-tridecanoyl-ACP + Nicotinamide adenine dinucleotide phosphate | cytosol | 1.1.1.100 | WIA_RS16105 or WIA_RS00840 or WIA_RS11905 | -
Fatty-acyl-ACP synthase (n-C14:0ACP), reversed | acyl carrier protein + Carbon dioxide + Water + Myristoyl-ACP (n-C14:0ACP) + 2 Nicotinamide adenine dinucleotide phosphate → Dodecanoyl-ACP (n-C12:0ACP) + 3 proton + Malonyl-[acyl-carrier protein] + 2 Nicotinamide adenine dinucleotide phosphate - reduced | cytosol | - | - | -
3-oxoacyl-[acyl-carrier-protein] synthase (n-C14:0) | Dodecanoyl-ACP (n-C12:0ACP) + proton + Malonyl-[acyl-carrier protein] → 3-Oxotetradecanoyl-[acyl-carrier protein] + acyl carrier protein + Carbon dioxide | cytosol | 2.3.1.41 | (WIA_RS16115 and WIA_RS16095) or WIA_RS10235 | -
3-oxoacyl-[acyl-carrier-protein] reductase (n-C14:0) | 3-Oxotetradecanoyl-[acyl-carrier protein] + proton + Nicotinamide adenine dinucleotide phosphate - reduced ⇌ (R)-3-Hydroxytetradecanoyl-[acyl-carrier protein] + Nicotinamide adenine dinucleotide phosphate | cytosol | 1.1.1.100 | WIA_RS11905 or WIA_RS00840 or WIA_RS16105 | -
3-hydroxyacyl-[acyl-carrier-protein] dehydratase (n-C14:0) | (R)-3-Hydroxytetradecanoyl-[acyl-carrier protein] → Water + trans-Tetradec-2-enoyl-[acyl-carrier protein] | cytosol | 4.2.1.59 | - | -
enoyl-[acyl-carrier-protein] reductase (NADH) (n-C14:0) | proton + Nicotinamide adenine dinucleotide - reduced + trans-Tetradec-2-enoyl-[acyl-carrier protein] → Myristoyl-ACP (n-C14:0ACP) + Nicotinamide adenine dinucleotide | cytosol | 1.3.1.9 | WIA_RS15260 | -
3-oxoacyl-[acyl-carrier-protein] synthase (n-C16:0) | proton + Malonyl-[acyl-carrier protein] + Myristoyl-ACP (n-C14:0ACP) → 3-Oxohexadecanoyl-[acyl-carrier protein] + acyl carrier protein + Carbon dioxide | cytosol | 2.3.1.41 | (WIA_RS16115 and WIA_RS16095) or WIA_RS10235 | -
3-oxoacyl-[acyl-carrier-protein] reductase (n-C16:0) | 3-Oxohexadecanoyl-[acyl-carrier protein] + proton + Nicotinamide adenine dinucleotide phosphate - reduced ⇌ R-3-hydroxypalmitoyl-[acyl-carrier protein] + Nicotinamide adenine dinucleotide phosphate | cytosol | 1.1.1.100 | WIA_RS00840 or WIA_RS16105 or WIA_RS11905 | -
3-hydroxyacyl-[acyl-carrier-protein] dehydratase (n-C16:0) | R-3-hydroxypalmitoyl-[acyl-carrier protein] → Water + trans-Hexadec-2-enoyl-[acyl-carrier protein] | cytosol | 4.2.1.59 | - | -
enoyl-[acyl-carrier-protein] reductase (NADH) (n-C16:0) | proton + Nicotinamide adenine dinucleotide - reduced + trans-Hexadec-2-enoyl-[acyl-carrier protein] → Nicotinamide adenine dinucleotide + Palmitoyl-ACP (n-C16:0ACP) | cytosol | 1.3.1.9 | WIA_RS15260 | -
3-oxoacyl-[acyl-carrier-protein] synthase (n-C18:0) | proton + Malonyl-[acyl-carrier protein] + Palmitoyl-ACP (n-C16:0ACP) → 3-Oxooctadecanoyl-[acyl-carrier protein] + acyl carrier protein + Carbon dioxide | cytosol | 2.3.1.41 | WIA_RS16095 and WIA_RS16115 | -
3-oxoacyl-[acyl-carrier-protein] reductase (n-C18:0) | 3-Oxooctadecanoyl-[acyl-carrier protein] + proton + Nicotinamide adenine dinucleotide phosphate - reduced ⇌ (R)-3-Hydroxyoctadecanoyl-[acyl-carrier protein] + Nicotinamide adenine dinucleotide phosphate | cytosol | 1.1.1.100 | WIA_RS00840 or WIA_RS16105 or WIA_RS11905 | -
3-hydroxyacyl-[acyl-carrier-protein] dehydratase (n-C18:0) | (R)-3-Hydroxyoctadecanoyl-[acyl-carrier protein] → Water + trans-octadec-2-enoyl-[acyl-carrier protein] | cytosol | 4.2.1.59 | - | -
enoyl-[acyl-carrier-protein] reductase (NADH) (n-C18:0) | proton + Nicotinamide adenine dinucleotide - reduced + trans-octadec-2-enoyl-[acyl-carrier protein] → Nicotinamide adenine dinucleotide + Octadecanoyl-ACP (n-C18:0ACP) | cytosol | 1.3.1.9 | WIA_RS15260 | -
3-oxoacyl-[acyl-carrier-protein] synthase (n-C10:0) | proton + Malonyl-[acyl-carrier protein] + Octanoyl-ACP (n-C8:0ACP) → 3-Oxodecanoyl-[acyl-carrier protein] + acyl carrier protein + Carbon dioxide | cytosol | 2.3.1.41 | (WIA_RS16095 and WIA_RS16115) or WIA_RS10235 | -
3-oxoacyl-[acyl-carrier-protein] reductase (n-C10:0) | 3-Oxodecanoyl-[acyl-carrier protein] + proton + Nicotinamide adenine dinucleotide phosphate - reduced ⇌ (R)-3-Hydroxydecanoyl-[acyl-carrier protein] + Nicotinamide adenine dinucleotide phosphate | cytosol | 1.1.1.100 | WIA_RS11905 or WIA_RS16105 or WIA_RS00840 | -
3-hydroxyacyl-[acyl-carrier-protein] dehydratase (n-C10:0) | (R)-3-Hydroxydecanoyl-[acyl-carrier protein] → Water + trans-Dec-2-enoyl-[acyl-carrier protein] | cytosol | 4.2.1.59 | - | -
enoyl-[acyl-carrier-protein] reductase (NADH) (n-C10:0) | proton + Nicotinamide adenine dinucleotide - reduced + trans-Dec-2-enoyl-[acyl-carrier protein] → Decanoyl-ACP (n-C10:0ACP) + Nicotinamide adenine dinucleotide | cytosol | 1.3.1.9 | WIA_RS15260 | -
3-oxoacyl-[acyl-carrier-protein] synthase (n-C12:0) | Decanoyl-ACP (n-C10:0ACP) + proton + Malonyl-[acyl-carrier protein] → 3-Oxododecanoyl-[acyl-carrier protein] + acyl carrier protein + Carbon dioxide | cytosol | 2.3.1.41 | (WIA_RS16115 and WIA_RS16095) or WIA_RS10235 | -
3-oxoacyl-[acyl-carrier-protein] reductase (n-C12:0) | 3-Oxododecanoyl-[acyl-carrier protein] + proton + Nicotinamide adenine dinucleotide phosphate - reduced ⇌ (R)-3-Hydroxydodecanoyl-[acyl-carrier protein] + Nicotinamide adenine dinucleotide phosphate | cytosol | 1.1.1.100 | WIA_RS00840 or WIA_RS16105 or WIA_RS11905 | -
3-hydroxyacyl-[acyl-carrier-protein] dehydratase (n-C12:0) | (R)-3-Hydroxydodecanoyl-[acyl-carrier protein] → Water + trans-Dodec-2-enoyl-[acyl-carrier protein] | cytosol | 4.2.1.59 | - | -
enoyl-[acyl-carrier-protein] reductase (NADH) (n-C12:0) | proton + Nicotinamide adenine dinucleotide - reduced + trans-Dodec-2-enoyl-[acyl-carrier protein] → Dodecanoyl-ACP (n-C12:0ACP) + Nicotinamide adenine dinucleotide | cytosol | 1.3.1.9 | WIA_RS15260 | -
10-methyl-dodecanoyl-ACPmalonyl-[acyl-carrier-protein] C-acyltransferase (decarboxylating) | 10-methyl-dodecanoyl-ACP + proton + Malonyl-[acyl-carrier protein] → 12-methyl-3-oxo-tetra-decanoyl-ACP + acyl carrier protein + Carbon dioxide | cytosol | 2.3.1.41 | WIA_RS16095 and WIA_RS16115 | -
12-methyl-3-oxo-tetra-decanoyl-ACPNADP+ oxidoreductase | 12-methyl-3-oxo-tetra-decanoyl-ACP + proton + Nicotinamide adenine dinucleotide phosphate - reduced ⇌ 12-methyl-3-hydroxy-tetra-decanoyl-ACP + Nicotinamide adenine dinucleotide phosphate | cytosol | 1.1.1.100 | WIA_RS11905 or WIA_RS16105 or WIA_RS00840 | -
12-methyl-3-hydroxy-tetra-decanoyl-ACP hydro-lyase | 12-methyl-3-hydroxy-tetra-decanoyl-ACP → 12-methyl-trans-tetra-dec-2-enoyl-ACP + Water | cytosol | 4.2.1.59 | - | -
12-methyl-trans-tetra-dec-2-enoyl-ACPNAD+ oxidoreductase (A-specific) | 12-methyl-trans-tetra-dec-2-enoyl-ACP + proton + Nicotinamide adenine dinucleotide - reduced → 12-methyl-tetra-decanoyl-ACP + Nicotinamide adenine dinucleotide | cytosol | 1.3.1.9 | WIA_RS15260 | -
12-methyl-tetra-decanoyl-ACPmalonyl-[acyl-carrier-protein] C-acyltransferase (decarboxylating) | 12-methyl-tetra-decanoyl-ACP + proton + Malonyl-[acyl-carrier protein] → 14-methyl-3-oxo-hexa-decanoyl-ACP + acyl carrier protein + Carbon dioxide | cytosol | 2.3.1.41 | WIA_RS16115 and WIA_RS16095 | -
14-methyl-3-oxo-hexa-decanoyl-ACPNADP+ oxidoreductase | 14-methyl-3-oxo-hexa-decanoyl-ACP + proton + Nicotinamide adenine dinucleotide phosphate - reduced ⇌ 14-methyl-3-hydroxy-hexa-decanoyl-ACP + Nicotinamide adenine dinucleotide phosphate | cytosol | 1.1.1.100 | WIA_RS16105 or WIA_RS00840 or WIA_RS11905 | -
14-methyl-3-hydroxy-hexa-decanoyl-ACP hydro-lyase | 14-methyl-3-hydroxy-hexa-decanoyl-ACP → 14-methyl-trans-hexa-dec-2-enoyl-ACP + Water | cytosol | 4.2.1.59 | - | -
14-methyl-trans-hexa-dec-2-enoyl-ACPNAD+ oxidoreductase (A-specific) | 14-methyl-trans-hexa-dec-2-enoyl-ACP + proton + Nicotinamide adenine dinucleotide - reduced → 14-methyl-hexa-decanoyl-ACP + Nicotinamide adenine dinucleotide | cytosol | 1.3.1.9 | WIA_RS15260 | -
11-methyl-dodecanoyl-ACPmalonyl-[acyl-carrier-protein] C-acyltransferase (decarboxylating) | 11-methyl-dodecanoyl-ACP + proton + Malonyl-[acyl-carrier protein] → 13-methyl-3-oxo-tetra-decanoyl-ACP + acyl carrier protein + Carbon dioxide | cytosol | 2.3.1.41 | WIA_RS16115 and WIA_RS16095 | -
13-methyl-3-oxo-tetra-decanoyl-ACPNADP+ oxidoreductase | 13-methyl-3-oxo-tetra-decanoyl-ACP + proton + Nicotinamide adenine dinucleotide phosphate - reduced ⇌ 13-methyl-3-hydroxy-tetra-decanoyl-ACP + Nicotinamide adenine dinucleotide phosphate | cytosol | 1.1.1.100 | WIA_RS11905 or WIA_RS16105 or WIA_RS00840 | -
13-methyl-3-hydroxy-tetra-decanoyl-ACP hydro-lyase | 13-methyl-3-hydroxy-tetra-decanoyl-ACP → 13-methyl-trans-tetra-dec-2-enoyl-ACP + Water | cytosol | 4.2.1.59 | - | -
13-methyl-trans-tetra-dec-2-enoyl-ACPNAD+ oxidoreductase (A-specific) | 13-methyl-trans-tetra-dec-2-enoyl-ACP + proton + Nicotinamide adenine dinucleotide - reduced → 13-methyl-tetra-decanoyl-ACP + Nicotinamide adenine dinucleotide | cytosol | 1.3.1.9 | WIA_RS15260 | -
13-methyl-tetra-decanoyl-ACPmalonyl-[acyl-carrier-protein] C-acyltransferase (decarboxylating) | 13-methyl-tetra-decanoyl-ACP + proton + Malonyl-[acyl-carrier protein] → 15-methyl-3-oxo-hexa-decanoyl-ACP + acyl carrier protein + Carbon dioxide | cytosol | 2.3.1.41 | WIA_RS16095 and WIA_RS16115 | -
15-methyl-3-oxo-hexa-decanoyl-ACPNADP+ oxidoreductase | 15-methyl-3-oxo-hexa-decanoyl-ACP + proton + Nicotinamide adenine dinucleotide phosphate - reduced ⇌ 15-methyl-3-hydroxy-hexa-decanoyl-ACP + Nicotinamide adenine dinucleotide phosphate | cytosol | 1.1.1.100 | WIA_RS00840 or WIA_RS16105 or WIA_RS11905 | -
15-methyl-3-hydroxy-hexa-decanoyl-ACP hydro-lyase | 15-methyl-3-hydroxy-hexa-decanoyl-ACP → 15-methyl-trans-hexa-dec-2-enoyl-ACP + Water | cytosol | 4.2.1.59 | - | -
15-methyl-trans-hexa-dec-2-enoyl-ACPNAD+ oxidoreductase (A-specific) | 15-methyl-trans-hexa-dec-2-enoyl-ACP + proton + Nicotinamide adenine dinucleotide - reduced → 15-methyl-hexa-decanoyl-ACP + Nicotinamide adenine dinucleotide | cytosol | 1.3.1.9 | WIA_RS15260 | -
12-methyl-tridecanoyl-ACPmalonyl-[acyl-carrier-protein] C-acyltransferase (decarboxylating) | 12-methyl-tridecanoyl-ACP + proton + Malonyl-[acyl-carrier protein] → 14-methyl-3-oxo-pentadecanoyl-ACP + acyl carrier protein + Carbon dioxide | cytosol | 2.3.1.41 | WIA_RS16095 and WIA_RS16115 | -
14-methyl-3-oxo-pentadecanoyl-ACPNADP+ oxidoreductase | 14-methyl-3-oxo-pentadecanoyl-ACP + proton + Nicotinamide adenine dinucleotide phosphate - reduced ⇌ 14-methyl-3-hydroxy-pentadecanoyl-ACP + Nicotinamide adenine dinucleotide phosphate | cytosol | 1.1.1.100 | WIA_RS00840 or WIA_RS16105 or WIA_RS11905 | -
2-methylpropionyl-ACPmalonyl-[acyl-carrier-protein] C-acyltransferase (decarboxylating) | 2-methylpropionyl-ACP,isobutyryl-ACP + proton + Malonyl-[acyl-carrier protein] → 4-methyl-3-oxo-pentanoyl-ACP + acyl carrier protein + Carbon dioxide | cytosol | 2.3.1.41 | WIA_RS16095 and WIA_RS16115 | -
4-methyl-3-oxo-pentanoyl-ACPNADP+ oxidoreductase | 4-methyl-3-oxo-pentanoyl-ACP + proton + Nicotinamide adenine dinucleotide phosphate - reduced ⇌ 4-methyl-3-hydroxy-pentanoyl-ACP + Nicotinamide adenine dinucleotide phosphate | cytosol | 1.1.1.100 | WIA_RS11905 or WIA_RS16105 or WIA_RS00840 | -
3-methylbutanoyl-ACPmalonyl-[acyl-carrier-protein] C-acyltransferase (decarboxylating) | 3-methylbutanoyl-ACP,isovaleryl-ACP + proton + Malonyl-[acyl-carrier protein] → 5-methyl-3-oxo-hexanoyl-ACP + acyl carrier protein + Carbon dioxide | cytosol | 2.3.1.41 | WIA_RS16095 and WIA_RS16115 | -
5-methyl-3-oxo-hexanoyl-ACPNADP+ oxidoreductase | 5-methyl-3-oxo-hexanoyl-ACP + proton + Nicotinamide adenine dinucleotide phosphate - reduced ⇌ 5-methyl-3-hydroxy-hexanoyl-ACP + Nicotinamide adenine dinucleotide phosphate | cytosol | 1.1.1.100 | WIA_RS16105 or WIA_RS00840 or WIA_RS11905 | -
5-methyl-3-hydroxy-hexanoyl-ACP hydro-lyase | 5-methyl-3-hydroxy-hexanoyl-ACP → 5-methyl-trans-hex-2-enoyl-ACP + Water | cytosol | 4.2.1.59 | - | -
5-methyl-trans-hex-2-enoyl-ACPNAD+ oxidoreductase (A-specific) | 5-methyl-trans-hex-2-enoyl-ACP + proton + Nicotinamide adenine dinucleotide - reduced → 5-methyl-hexanoyl-ACP + Nicotinamide adenine dinucleotide | cytosol | 1.3.1.9 | WIA_RS15260 | -
5-methyl-hexanoyl-ACPmalonyl-[acyl-carrier-protein] C-acyltransferase (decarboxylating) | 5-methyl-hexanoyl-ACP + proton + Malonyl-[acyl-carrier protein] → 7-methyl-3-oxo-octanoyl-ACP + acyl carrier protein + Carbon dioxide | cytosol | 2.3.1.41 | WIA_RS16095 and WIA_RS16115 | -
7-methyl-3-oxo-octanoyl-ACPNADP+ oxidoreductase | 7-methyl-3-oxo-octanoyl-ACP + proton + Nicotinamide adenine dinucleotide phosphate - reduced ⇌ 7-methyl-3-hydroxy-octanoyl-ACP + Nicotinamide adenine dinucleotide phosphate | cytosol | 1.1.1.100 | WIA_RS11905 or WIA_RS16105 or WIA_RS00840 | -
7-methyl-3-hydroxy-octanoyl-ACP hydro-lyase | 7-methyl-3-hydroxy-octanoyl-ACP → 7-methyl-trans-oct-2-enoyl-ACP + Water | cytosol | 4.2.1.59 | - | -
7-methyl-trans-oct-2-enoyl-ACPNAD+ oxidoreductase (A-specific) | 7-methyl-trans-oct-2-enoyl-ACP + proton + Nicotinamide adenine dinucleotide - reduced → 7-methyl-octanoyl-ACP + Nicotinamide adenine dinucleotide | cytosol | 1.3.1.9 | WIA_RS15260 | -
7-methyl-octanoyl-ACPmalonyl-[acyl-carrier-protein] C-acyltransferase (decarboxylating) | 7-methyl-octanoyl-ACP + proton + Malonyl-[acyl-carrier protein] → 9-methyl-3-oxo-decanoyl-ACP + acyl carrier protein + Carbon dioxide | cytosol | 2.3.1.41 | WIA_RS16095 and WIA_RS16115 | -
9-methyl-3-oxo-decanoyl-ACPNADP+ oxidoreductase | 9-methyl-3-oxo-decanoyl-ACP + proton + Nicotinamide adenine dinucleotide phosphate - reduced ⇌ 9-methyl-3-hydroxy-decanoyl-ACP + Nicotinamide adenine dinucleotide phosphate | cytosol | 1.1.1.100 | WIA_RS11905 or WIA_RS00840 or WIA_RS16105 | -
9-methyl-3-hydroxy-decanoyl-ACP hydro-lyase | 9-methyl-3-hydroxy-decanoyl-ACP → 9-methyl-trans-dec-2-enoyl-ACP + Water | cytosol | 4.2.1.59 | - | -
9-methyl-trans-dec-2-enoyl-ACPNAD+ oxidoreductase (A-specific) | 9-methyl-trans-dec-2-enoyl-ACP + proton + Nicotinamide adenine dinucleotide - reduced → 9-methyl-decanoyl-ACP + Nicotinamide adenine dinucleotide | cytosol | 1.3.1.9 | WIA_RS15260 | -
9-methyl-decanoyl-ACPmalonyl-[acyl-carrier-protein] C-acyltransferase (decarboxylating) | 9-methyl-decanoyl-ACP + proton + Malonyl-[acyl-carrier protein] → 11-methyl-3-oxo-dodecanoyl-ACP + acyl carrier protein + Carbon dioxide | cytosol | 2.3.1.41 | WIA_RS16115 and WIA_RS16095 | -
11-methyl-3-oxo-dodecanoyl-ACPNADP+ oxidoreductase | 11-methyl-3-oxo-dodecanoyl-ACP + proton + Nicotinamide adenine dinucleotide phosphate - reduced ⇌ 11-methyl-3-hydroxy-dodecanoyl-ACP + Nicotinamide adenine dinucleotide phosphate | cytosol | 1.1.1.100 | WIA_RS11905 or WIA_RS16105 or WIA_RS00840 | -
11-methyl-3-hydroxy-dodecanoyl-ACP hydro-lyase | 11-methyl-3-hydroxy-dodecanoyl-ACP → 11-methyl-trans-dodec-2-enoyl-ACP + Water | cytosol | 4.2.1.59 | - | -
11-methyl-trans-dodec-2-enoyl-ACPNAD+ oxidoreductase (A-specific) | 11-methyl-trans-dodec-2-enoyl-ACP + proton + Nicotinamide adenine dinucleotide - reduced → 11-methyl-dodecanoyl-ACP + Nicotinamide adenine dinucleotide | cytosol | 1.3.1.9 | WIA_RS15260 | -
4-methyl-3-oxo-hexanoyl-ACPmalonyl-[acyl-carrier-protein] C-acyltransferase (decarboxylating) | 2-methylbutanoyl-ACP,2-methylbutyryl-ACP + proton + Malonyl-[acyl-carrier protein] → 4-methyl-3-oxo-hexanoyl-ACP + acyl carrier protein + Carbon dioxide | cytosol | 2.3.1.41 | WIA_RS16115 and WIA_RS16095 | -
4-methyl-3-oxo-hexanoyl-ACPNADP+ oxidoreductase | 4-methyl-3-oxo-hexanoyl-ACP + proton + Nicotinamide adenine dinucleotide phosphate - reduced ⇌ 4-methyl-3-hydroxy-hexanoyl-ACP + Nicotinamide adenine dinucleotide phosphate | cytosol | 1.1.1.100 | WIA_RS11905 or WIA_RS00840 or WIA_RS16105 | -
4-methyl-3-hydroxy-hexanoyl-ACP hydro-lyase | 4-methyl-3-hydroxy-hexanoyl-ACP → 4-methyl-trans-hex-2-enoyl-ACP + Water | cytosol | 4.2.1.59 | - | -
4-methyl-trans-hex-2-enoyl-ACPNAD+ oxidoreductase (A-specific) | 4-methyl-trans-hex-2-enoyl-ACP + proton + Nicotinamide adenine dinucleotide - reduced → 4-methyl-hexanoyl-ACP + Nicotinamide adenine dinucleotide | cytosol | 1.3.1.9 | WIA_RS15260 | -
4-methyl-hexanoyl-ACPmalonyl-[acyl-carrier-protein] C-acyltransferase (decarboxylating) | 4-methyl-hexanoyl-ACP + proton + Malonyl-[acyl-carrier protein] → 6-methyl-3-oxo-octanoyl-ACP + acyl carrier protein + Carbon dioxide | cytosol | 2.3.1.41 | WIA_RS16115 and WIA_RS16095 | -
6-methyl-3-oxo-octanoyl-ACPNADP+ oxidoreductase | 6-methyl-3-oxo-octanoyl-ACP + proton + Nicotinamide adenine dinucleotide phosphate - reduced ⇌ 6-methyl-3-hydroxy-octanoyl-ACP + Nicotinamide adenine dinucleotide phosphate | cytosol | 1.1.1.100 | WIA_RS16105 or WIA_RS00840 or WIA_RS11905 | -
6-methyl-3-hydroxy-octanoyl-ACP hydro-lyase | 6-methyl-3-hydroxy-octanoyl-ACP → 6-methyl-trans-oct-2-enoyl-ACP + Water | cytosol | 4.2.1.59 | - | -
6-methyl-trans-oct-2-enoyl-ACPNAD+ oxidoreductase (A-specific) | 6-methyl-trans-oct-2-enoyl-ACP + proton + Nicotinamide adenine dinucleotide - reduced → 6-methyl-octanoyl-ACP + Nicotinamide adenine dinucleotide | cytosol | 1.3.1.9 | WIA_RS15260 | -
6-methyl-octanoyl-ACPmalonyl-[acyl-carrier-protein] C-acyltransferase (decarboxylating) | 6-methyl-octanoyl-ACP + proton + Malonyl-[acyl-carrier protein] → 8-methyl-3-oxo-decanoyl-ACP + acyl carrier protein + Carbon dioxide | cytosol | 2.3.1.41 | WIA_RS16095 and WIA_RS16115 | -
8-methyl-3-oxo-decanoyl-ACPNADP+ oxidoreductase | 8-methyl-3-oxo-decanoyl-ACP + proton + Nicotinamide adenine dinucleotide phosphate - reduced ⇌ 8-methyl-3-hydroxy-decanoyl-ACP + Nicotinamide adenine dinucleotide phosphate | cytosol | 1.1.1.100 | WIA_RS11905 or WIA_RS00840 or WIA_RS16105 | -
8-methyl-3-hydroxy-decanoyl-ACP hydro-lyase | 8-methyl-3-hydroxy-decanoyl-ACP → 8-methyl-trans-dec-2-enoyl-ACP + Water | cytosol | 4.2.1.59 | - | -
8-methyl-trans-dec-2-enoyl-ACPNAD+ oxidoreductase (A-specific) | 8-methyl-trans-dec-2-enoyl-ACP + proton + Nicotinamide adenine dinucleotide - reduced → 8-methyl-decanoyl-ACP + Nicotinamide adenine dinucleotide | cytosol | 1.3.1.9 | WIA_RS15260 | -
8-methyl-decanoyl-ACPmalonyl-[acyl-carrier-protein] C-acyltransferase (decarboxylating) | 8-methyl-decanoyl-ACP + proton + Malonyl-[acyl-carrier protein] → 10-methyl-3-oxo-dodecanoyl-ACP + acyl carrier protein + Carbon dioxide | cytosol | 2.3.1.41 | WIA_RS16095 and WIA_RS16115 | -
10-methyl-3-oxo-dodecanoyl-ACPNADP+ oxidoreductase | 10-methyl-3-oxo-dodecanoyl-ACP + proton + Nicotinamide adenine dinucleotide phosphate - reduced ⇌ 10-methyl-3-hydroxy-dodecanoyl-ACP + Nicotinamide adenine dinucleotide phosphate | cytosol | 1.1.1.100 | WIA_RS00840 or WIA_RS16105 or WIA_RS11905 | -
10-methyl-3-hydroxy-dodecanoyl-ACP hydro-lyase | 10-methyl-3-hydroxy-dodecanoyl-ACP → 10-methyl-trans-dodec-2-enoyl-ACP + Water | cytosol | 4.2.1.59 | - | -
10-methyl-trans-dodec-2-enoyl-ACPNAD+ oxidoreductase (A-specific) | 10-methyl-trans-dodec-2-enoyl-ACP + proton + Nicotinamide adenine dinucleotide - reduced → 10-methyl-dodecanoyl-ACP + Nicotinamide adenine dinucleotide | cytosol | 1.3.1.9 | WIA_RS15260 | -
4-methyl-pentanoyl-ACPmalonyl-[acyl-carrier-protein] C-acyltransferase (decarboxylating) | 4-methyl-pentanoyl-ACP + proton + Malonyl-[acyl-carrier protein] → 6-methyl-3-oxo-heptanoyl-ACP + acyl carrier protein + Carbon dioxide | cytosol | 2.3.1.41 | WIA_RS16095 and WIA_RS16115 | -
6-methyl-3-oxo-heptanoyl-ACPNADP+ oxidoreductase | 6-methyl-3-oxo-heptanoyl-ACP + proton + Nicotinamide adenine dinucleotide phosphate - reduced ⇌ 6-methyl-3-hydroxy-heptanoyl-ACP + Nicotinamide adenine dinucleotide phosphate | cytosol | 1.1.1.100 | WIA_RS00840 or WIA_RS16105 or WIA_RS11905 | -
3-oxoacyl-[acyl-carrier-protein] synthase (n-C6:0) | Butyryl-ACP (n-C4:0ACP) + proton + Malonyl-[acyl-carrier protein] → 3-Oxohexanoyl-[acyl-carrier protein] + acyl carrier protein + Carbon dioxide | cytosol | 2.3.1.41 | (WIA_RS16115 and WIA_RS16095) or WIA_RS10235 | -
3-oxoacyl-[acyl-carrier-protein] reductase (n-C6:0) | 3-Oxohexanoyl-[acyl-carrier protein] + proton + Nicotinamide adenine dinucleotide phosphate - reduced ⇌ (R)-3-Hydroxyhexanoyl-[acyl-carrier protein] + Nicotinamide adenine dinucleotide phosphate | cytosol | 1.1.1.100 | WIA_RS00840 or WIA_RS16105 or WIA_RS11905 | -
3-hydroxyacyl-[acyl-carrier-protein] dehydratase (n-C6:0) | (R)-3-Hydroxyhexanoyl-[acyl-carrier protein] → Water + trans-Hex-2-enoyl-[acyl-carrier protein] | cytosol | 4.2.1.59 | - | -
enoyl-[acyl-carrier-protein] reductase (NADH) (n-C6:0) | proton + Nicotinamide adenine dinucleotide - reduced + trans-Hex-2-enoyl-[acyl-carrier protein] → Hexanoyl-ACP (n-C6:0ACP) + Nicotinamide adenine dinucleotide | cytosol | 1.3.1.9 | WIA_RS15260 | -
3-oxoacyl-[acyl-carrier-protein] synthase (n-C8:0) | proton + Hexanoyl-ACP (n-C6:0ACP) + Malonyl-[acyl-carrier protein] → 3-Oxooctanoyl-[acyl-carrier protein] + acyl carrier protein + Carbon dioxide | cytosol | 2.3.1.41 | (WIA_RS16115 and WIA_RS16095) or WIA_RS10235 | -
3-oxoacyl-[acyl-carrier-protein] reductase (n-C8:0) | 3-Oxooctanoyl-[acyl-carrier protein] + proton + Nicotinamide adenine dinucleotide phosphate - reduced ⇌ (R)-3-Hydroxyoctanoyl-[acyl-carrier protein] + Nicotinamide adenine dinucleotide phosphate | cytosol | 1.1.1.100 | WIA_RS00840 or WIA_RS16105 or WIA_RS11905 | -
3-hydroxyacyl-[acyl-carrier-protein] dehydratase (n-C8:0) | (R)-3-Hydroxyoctanoyl-[acyl-carrier protein] → Water + trans-Oct-2-enoyl-[acyl-carrier protein] | cytosol | 4.2.1.59 | - | -
enoyl-[acyl-carrier-protein] reductase (NADH) (n-C8:0) | proton + Nicotinamide adenine dinucleotide - reduced + trans-Oct-2-enoyl-[acyl-carrier protein] → Nicotinamide adenine dinucleotide + Octanoyl-ACP (n-C8:0ACP) | cytosol | 1.3.1.9 | WIA_RS15260 | -
6-methyl-heptanoyl-ACPmalonyl-[acyl-carrier-protein] C-acyltransferase (decarboxylating) | 6-methyl-heptanoyl-ACP + proton + Malonyl-[acyl-carrier protein] → 8-methyl-3-oxo-nonanoyl-ACP + acyl carrier protein + Carbon dioxide | cytosol | 2.3.1.41 | WIA_RS16115 and WIA_RS16095 | -
8-methyl-3-oxo-nonanoyl-ACPNADP+ oxidoreductase | 8-methyl-3-oxo-nonanoyl-ACP + proton + Nicotinamide adenine dinucleotide phosphate - reduced ⇌ 8-methyl-3-hydroxy-nonanoyl-ACP + Nicotinamide adenine dinucleotide phosphate | cytosol | 1.1.1.100 | WIA_RS16105 or WIA_RS00840 or WIA_RS11905 | -
8-methyl-nonanoyl-ACPmalonyl-[acyl-carrier-protein] C-acyltransferase (decarboxylating) | 8-methyl-nonanoyl-ACP + proton + Malonyl-[acyl-carrier protein] → 10-methyl-3-oxo-undecanoyl-ACP + acyl carrier protein + Carbon dioxide | cytosol | 2.3.1.41 | WIA_RS16115 and WIA_RS16095 | -
10-methyl-3-oxo-undecanoyl-ACPNADP+ oxidoreductase | 10-methyl-3-oxo-undecanoyl-ACP + proton + Nicotinamide adenine dinucleotide phosphate - reduced ⇌ 10-methyl-3-hydroxy-undecanoyl-ACP + Nicotinamide adenine dinucleotide phosphate | cytosol | 1.1.1.100 | WIA_RS11905 or WIA_RS00840 or WIA_RS16105 | -
beta-ketoacyl-ACP synthase | Acetyl-ACP + proton + Malonyl-[acyl-carrier protein] → acyl carrier protein + Acetoacetyl-ACP + Carbon dioxide | cytosol | 2.3.1.41 | (WIA_RS16115 and WIA_RS16095) or WIA_RS10235 | -
3-oxoacyl-[acyl-carrier-protein] reductase (n-C4:0) | Acetoacetyl-ACP + proton + Nicotinamide adenine dinucleotide phosphate - reduced ⇌ (3R)-3-Hydroxyacyl-[acyl-carrier protein] + Nicotinamide adenine dinucleotide phosphate | cytosol | 1.1.1.100 | WIA_RS00840 or WIA_RS16105 or WIA_RS11905 | -
3-hydroxyacyl-[acyl-carrier-protein] dehydratase (n-C4:0) | (3R)-3-Hydroxyacyl-[acyl-carrier protein] → But-2-enoyl-[acyl-carrier protein] + Water | cytosol | 4.2.1.59 | - | -
enoyl-[acyl-carrier-protein] reductase (NADH) (n-C4:0) | But-2-enoyl-[acyl-carrier protein] + proton + Nicotinamide adenine dinucleotide - reduced → Butyryl-ACP (n-C4:0ACP) + Nicotinamide adenine dinucleotide | cytosol | 1.3.1.9 | WIA_RS15260 | -
12-methyl-trans-tridec-2-enoyl-ACPNAD+ oxidoreductase (A-specific) | 12-methyl-trans-tridec-2-enoyl-ACP + proton + Nicotinamide adenine dinucleotide - reduced → 12-methyl-tridecanoyl-ACP + Nicotinamide adenine dinucleotide | cytosol | 1.3.1.9 | WIA_RS15260 | -
14-methyl-trans-pentadec-2-enoyl-ACPNAD+ oxidoreductase (A-specific) | 14-methyl-trans-pentadec-2-enoyl-ACP + proton + Nicotinamide adenine dinucleotide - reduced → 14-methyl-pentadecanoyl-ACP + Nicotinamide adenine dinucleotide | cytosol | 1.3.1.9 | WIA_RS15260 | -
4-methyl-trans-pent-2-enoyl-ACPNAD+ oxidoreductase (A-specific) | 4-methyl-trans-pent-2-enoyl-ACP + proton + Nicotinamide adenine dinucleotide - reduced → 4-methyl-pentanoyl-ACP + Nicotinamide adenine dinucleotide | cytosol | 1.3.1.9 | WIA_RS15260 | -
6-methyl-trans-hept-2-enoyl-ACPNAD+ oxidoreductase (A-specific) | 6-methyl-trans-hept-2-enoyl-ACP + proton + Nicotinamide adenine dinucleotide - reduced → 6-methyl-heptanoyl-ACP + Nicotinamide adenine dinucleotide | cytosol | 1.3.1.9 | WIA_RS15260 | -
8-methyl-trans-non-2-enoyl-ACPNAD+ oxidoreductase (A-specific) | 8-methyl-trans-non-2-enoyl-ACP + proton + Nicotinamide adenine dinucleotide - reduced → 8-methyl-nonanoyl-ACP + Nicotinamide adenine dinucleotide | cytosol | 1.3.1.9 | WIA_RS15260 | -
3-hydroxyacyl-CoA dehydratase (3-hydroxyisobutyryl-CoA) | 2-Methylprop-2-enoyl-CoA + Water → (S)-3-Hydroxyisobutyryl-CoA | cytosol | 4.2.1.17 | WIA_RS10150 or WIA_RS02695 | -
3-hydroxyacyl-CoA ((R)-3-hydroxybutanoyl-CoA) | (R)-3-hydroxybutanoyl-CoA(4-) ⇌ crotonoyl-CoA(4-) + Water | cytosol | 4.2.1.55 | WIA_RS00850 | -
3-hydroxyacyl-CoA dehydratase (3-hydroxybutanoyl-CoA) | (S)-3-hydroxybutanoyl-CoA(4-) ⇌ crotonoyl-CoA(4-) + Water | cytosol | 4.2.1.17 | WIA_RS02695 or WIA_RS10150 | -
2-Methylprop-2-enoyl-CoA (2-Methylbut-2-enoyl-CoA) | 2-methylcrotonoyl-CoA(4-) + Water ⇌ (2S,3S)-3-hydroxy-2-methylbutanoyl-CoA(4-) | cytosol | 4.2.1.17 | WIA_RS02695 or WIA_RS10150 | -
3-hydroxyacyl-CoA dehydrogenase (2-Methylacetoacetyl-CoA) | (2S,3S)-3-hydroxy-2-methylbutanoyl-CoA(4-) + Nicotinamide adenine dinucleotide ⇌ 2-methylacetoacetyl-CoA(4-) + proton + Nicotinamide adenine dinucleotide - reduced | cytosol | 1.1.1.35 | (unknown gene and (WIA_RS10150 or WIA_RS02695)) or (WIA_RS02695 or WIA_RS10150) | -
Fatty-Acid- Coenzyme A Ligase (Tetradecanoate) | ATP + Coenzyme A + tetradecanoate (n-C14:0) → AMP + Diphosphate + Tetradecanoyl-CoA (n-C14:0CoA) | cytosol | 6.2.1.3 | WIA_RS13030 or WP_001443143.1 | -
C160 Fatty Acid Activation | ATP + Coenzyme A + Hexadecanoate (n-C16:0) → AMP + Palmitoyl-CoA (n-C16:0CoA) + Diphosphate | cytosol | 6.2.1.3 | WP_001443143.1 or WIA_RS13030 | -
Fatty-Acid- Coenzyme A Ligase (Hexadecenoate) | ATP + Coenzyme A + Hexadecenoate (n-C16:1) ⇌ AMP + Hexadecenoyl-CoA (n-C16:1CoA) + Diphosphate | cytosol | - | WP_001443143.1 or WIA_RS13030 | -
C180 Fatty Acid Activation | ATP + Coenzyme A + octadecanoate (n-C18:0) → AMP + Diphosphate + Stearoyl-CoA (n-C18:0CoA) | cytosol | 6.2.1.3 | WIA_RS13030 or WP_001443143.1 | -
C181 Fatty Acid Activation | ATP + Coenzyme A + octadecenoate (n-C18:1) → AMP + Octadecenoyl-CoA (n-C18:1CoA) + Diphosphate | cytosol | 6.2.1.3 | WIA_RS13030 or WP_001443143.1 | -
fatty-acid--CoA ligase (ANTEISO15) | ATP + Coenzyme A + Fatty acid (Anteiso-C15:0) ⇌ fa4coa,Anteiso-C15:0 CoA Anteisopentadecanoyl-CoA + AMP + Diphosphate | cytosol | 6.2.1.3 | WP_001443143.1 or WIA_RS13030 | -
fatty-acid--CoA ligase (ANTEISO17) | ATP + Coenzyme A + Fatty acid (Anteiso-C17:0) ⇌ fa12coa,Anteiso-C17:0 CoA Anteisoheptadecanoyl-CoA + AMP + Diphosphate | cytosol | 6.2.1.3 | WIA_RS13030 or WP_001443143.1 | -
fatty-acid--CoA ligase (ISO14) | ATP + Coenzyme A + Fatty acid (Iso-C14:0) ⇌ AMP + fa1coa,Iso-C14:0 CoA Isotetradecanoyl-CoA + Diphosphate | cytosol | 6.2.1.3 | WP_001443143.1 or WIA_RS13030 | -
fatty-acid--CoA ligase (ISO15) | ATP + Coenzyme A + Fatty acid (Iso-C15:0) ⇌ AMP + fa3coa,Iso-C15:0 CoA Isopentadecanoyl-CoA + Diphosphate | cytosol | 6.2.1.3 | WP_001443143.1 or WIA_RS13030 | -
fatty-acid--CoA ligase (ISO16) | ATP + Coenzyme A + Fatty acid (iso-C16:0) ⇌ AMP + fa6coa,Iso-C16:0 CoA Isohexadecanoyl-CoA + Diphosphate | cytosol | 6.2.1.3 | WP_001443143.1 or WIA_RS13030 | -
fatty-acid--CoA ligase (ISO17) | ATP + Coenzyme A + Fatty acid (Iso-C17:0) ⇌ AMP + fa11coa, Iso-C17:0 CoA Isoheptadecanoyl-CoA + Diphosphate | cytosol | 6.2.1.3 | WP_001443143.1 or WIA_RS13030 | -
3-hydroxyacyl-CoA dehydrogenase (acetoacetyl-CoA) | Acetoacetyl-CoA + proton + Nicotinamide adenine dinucleotide - reduced ⇌ (S)-3-hydroxybutanoyl-CoA(4-) + Nicotinamide adenine dinucleotide | cytosol | 1.1.1.35 | (unknown gene and (WIA_RS10150 or WIA_RS02695)) or (WIA_RS02695 or WIA_RS10150) | -
3-hydroxyacyl-CoA dehydrogenase (3-oxohexanoyl-CoA) | 3-Oxohexanoyl-CoA + proton + Nicotinamide adenine dinucleotide - reduced ⇌ (S)-3-Hydroxyhexanoyl-CoA + Nicotinamide adenine dinucleotide | cytosol | 1.1.1.35 | ((WIA_RS10150 or WIA_RS02695) and unknown gene) or (WIA_RS02695 or WIA_RS10150) | -
3-hydroxyacyl-CoA dehydrogenase (3-oxooctanoyl-CoA) | 3-Oxooctanoyl-CoA + proton + Nicotinamide adenine dinucleotide - reduced ⇌ (S)-3-Hydroxyoctanoyl-CoA + Nicotinamide adenine dinucleotide | cytosol | 1.1.1.35 | ((WIA_RS02695 or WIA_RS10150) and unknown gene) or (WIA_RS02695 or WIA_RS10150) | -
3-hydroxyacyl-CoA dehydratase (3-hydroxyoctanoyl-CoA) | (S)-3-Hydroxyoctanoyl-CoA ⇌ Water + trans-Oct-2-enoyl-CoA | cytosol | 4.2.1.17 | WIA_RS02695 or WIA_RS10150 | -
3-hydroxyacyl-CoA dehydrogenase (3-oxodecanoyl-CoA) | 3-Oxodecanoyl-CoA + proton + Nicotinamide adenine dinucleotide - reduced ⇌ (S)-3-Hydroxydecanoyl-CoA + Nicotinamide adenine dinucleotide | cytosol | 1.1.1.35 | (unknown gene and (WIA_RS02695 or WIA_RS10150)) or (WIA_RS10150 or WIA_RS02695) | -
3-hydroxyacyl-CoA dehydratase (3-hydroxydecanoyl-CoA) | (S)-3-Hydroxydecanoyl-CoA ⇌ trans-Dec-2-enoyl-CoA + Water | cytosol | 4.2.1.17 | WIA_RS02695 or WIA_RS10150 | -
3-hydroxyacyl-CoA dehydrogenase (3-oxododecanoyl-CoA) | 3-Oxododecanoyl-CoA + proton + Nicotinamide adenine dinucleotide - reduced ⇌ (S)-3-Hydroxydodecanoyl-CoA + Nicotinamide adenine dinucleotide | cytosol | 1.1.1.35 | ((WIA_RS10150 or WIA_RS02695) and unknown gene) or (WIA_RS10150 or WIA_RS02695) | -
3-hydroxyacyl-CoA dehydratase (3-hydroxydodecanoyl-CoA) | (S)-3-Hydroxydodecanoyl-CoA ⇌ trans-Dodec-2-enoyl-CoA + Water | cytosol | 4.2.1.17 | WIA_RS10150 or WIA_RS02695 | -
3-hydroxyacyl-CoA dehydrogenase (3-oxotetradecanoyl-CoA) | 3-Oxotetradecanoyl-CoA + proton + Nicotinamide adenine dinucleotide - reduced ⇌ (S)-3-Hydroxytetradecanoyl-CoA + Nicotinamide adenine dinucleotide | cytosol | 1.1.1.35 | ((WIA_RS02695 or WIA_RS10150) and unknown gene) or (WIA_RS02695 or WIA_RS10150) | -
3-hydroxyacyl-CoA dehydratase (3-hydroxytetradecanoyl-CoA) | (S)-3-Hydroxytetradecanoyl-CoA ⇌ Water + trans-Tetradec-2-enoyl-CoA | cytosol | 4.2.1.17 | WIA_RS02695 or WIA_RS10150 | -
3-hydroxyacyl-CoA dehydrogenase (3-oxohexadecanoyl-CoA) | 3-oxopalmitoyl-CoA(4-) + proton + Nicotinamide adenine dinucleotide - reduced ⇌ (S)-3-Hydroxyhexadecanoyl-CoA + Nicotinamide adenine dinucleotide | cytosol | 1.1.1.35 | ((WIA_RS10150 or WIA_RS02695) and unknown gene) or (WIA_RS10150 or WIA_RS02695) | -
3-hydroxyacyl-CoA dehydratase (3-hydroxyhexadecanoyl-CoA) | (S)-3-Hydroxyhexadecanoyl-CoA ⇌ Water + trans-Hexadec-2-enoyl-CoA | cytosol | 4.2.1.17 | WIA_RS10150 or WIA_RS02695 | -
3-hydroxyadipyl-CoA dehydrogenase (NADH) | (3S)-3-Hydroxyadipyl-CoA + Nicotinamide adenine dinucleotide → proton + Nicotinamide adenine dinucleotide - reduced + 3-Oxoadipyl-CoA | cytosol | 1.1.1.35 | ((WIA_RS10150 or WIA_RS02695) and unknown gene) or (WIA_RS10150 or WIA_RS02695) | -
Palmitoyl Coenzyme A Hydrolase | docosanoylcoa + Water ⇌ Coenzyme A + Behenic acid + proton | cytosol | - | WIA_RS19565 or WIA_RS11055 | -
Palmitoyl Coenzyme A Hydrolase | Water + tetracosanoyl-CoA (n-C24:0CoA) ⇌ Coenzyme A + proton + lignocerate | cytosol | 3.1.2.2 | WIA_RS19565 or WIA_RS11055 | -
RE3237 | Water + nervonyl coenzyme A ⇌ Coenzyme A + proton + nervonate | cytosol | - | WIA_RS19565 or WIA_RS11055 | -
RE3238 | 11-cis-eicosenoyl-CoA + Water ⇌ Eicosenoic acid + Coenzyme A + proton | cytosol | - | WIA_RS19565 or WIA_RS11055 | -
RE3239 | cis-13-docosenoyl-CoA + Water ⇌ Coenzyme A + docosenoic acid (C22:1) + proton | cytosol | - | WIA_RS19565 or WIA_RS11055 | -

Genes: WIA_RS11905, WIA_RS16105, WIA_RS00840, WIA_RS16095, WIA_RS16115, WIA_RS10235, WIA_RS15260, WIA_RS02695, WIA_RS10150, WIA_RS00850, WIA_RS13030, WP_001443143.1, WIA_RS19565, WIA_RS11055

Subsystem: Fatty acid synthesis